Porphyrin and chlorophyll metabolism in Pseudomonas aeruginosa PAO1
Subsystem of No description (dengxiao01/model_contorl), a genome-scale metabolic model of Pseudomonas aeruginosa PAO1. It holds 6 reactions and 6 genes.
The model file names no subsystems; reactions are grouped by the subsystem or pathway that their identifiers have in BiGG, VMH, KEGG or MetaCyc, so a group may be only a fragment of its pathway.

reaction | equation | compartment | EC | gene rule | PMID
mnxr146428 | NADH + 2 H(+) + sirohydrochlorin ⇌ precorrin-2 + NAD(+) | generic compartment 1 | 1.3.1.76 | cysG;PA2611 | -
mnxr145912 | (S)-S-adenosyl-L-methionine + precorrin-2 ⇌ S-adenosyl-L-homocysteine + precorrin-3A + H(+) | generic compartment 1 | 2.1.1.130 | cobI;PA2904 | -
mnxr146715 | 2 (S)-S-adenosyl-L-methionine + uroporphyrinogen III ⇌ 2 S-adenosyl-L-homocysteine + H(+) + precorrin-2 | generic compartment 1 | 2.1.1.107 | cysG;PA2611 or cobA;PA1778 | -
mnxr151726 | (S)-S-adenosyl-L-methionine + precorrin-4 ⇌ S-adenosyl-L-homocysteine + precorrin-5 | generic compartment 1 | 2.1.1.133 | cobM;PA2948 | -
mnxr153236 | (S)-S-adenosyl-L-methionine + Co-precorrin-5B ⇌ S-adenosyl-L-homocysteine + Co-precorrin-6A | generic compartment 1 | 2.1.1.195 | cbiD;PA2908 | -
mnxr99561 | 4 H(+) + 4 Fe(2+) + O2 ⇌ 4 Fe(3+) + 2 H2O | generic compartment 1 | 1.16.3.1 | bfr;bfrA;PA4235 | -

Genes: cobI;PA2904, cysG;PA2611, cobA;PA1778, cobM;PA2948, cbiD;PA2908, bfr;bfrA;PA4235